One subsystem of EMBL GEMs Paludibacter jiangxiensis NM7, a genome-scale metabolic model of Paludibacter jiangxiensis NM7: 6 reactions and 5 genes.
The model file names no subsystems; reactions are grouped by the subsystem or pathway that their identifiers have in BiGG, VMH, KEGG or MetaCyc, so a group may be only a fragment of its pathway.

1. Alpha-glucuronidase, de-branching xylan
   H2O + Xylan (4 backbone units, 1 glcur side chain) <=> D-Glucuronate + Xylotetraose  (cytosol)
   Genes: WP_068704928.1

2. Exo-xylosidase
   3 H2O + Xylotetraose <=> 4 D-Xylose  (cytosol)
   Genes: WP_068701389.1 or WP_068702995.1

3. Exo-xylosidase
   2 H2O + Xylotriose <=> 3 D-Xylose  (cytosol)
   Genes: WP_068701389.1 or WP_068702995.1

4. Exo-xylosidase
   H2O + Xylobiose <=> 2 D-Xylose  (cytosol)
   Genes: WP_068701389.1 or WP_068702995.1

5. Xylanase (endo-acting) (extracellular)
   H2O + Xylan (12 backbone units, 3 glcur side chain) => Xylan (4 backbone units, 1 glcur side chain) + Xylan (8 backbone units, 2 glcur side chain)  (extracellular space)
   Genes: WP_068704526.1 or WP_084252376.1

6. Xylanase (endo-acting) (extracellular)
   H2O + Xylan (8 backbone units, 2 glcur side chain) => 2 Xylan (4 backbone units, 1 glcur side chain)  (extracellular space)
   Genes: WP_068704526.1 or WP_084252376.1

Genes: WP_068704928.1, WP_068704526.1, WP_084252376.1, WP_068701389.1, WP_068702995.1

Subsystem: Xylan Metabolism